Pyrimidine metabolism in Ligilactobacillus aviarius
Subsystem of Lactobacillus aviarius strain UMNLAv76 (Tjmoutinho/Lactobacillus), a genome-scale metabolic model of Ligilactobacillus aviarius. It holds 36 reactions and 30 genes.
The model file names no subsystems; reactions are grouped by the subsystem or pathway that their identifiers have in BiGG, VMH, KEGG or MetaCyc, so a group may be only a fragment of its pathway.

- ATP + CMP + H+ ⇌ ADP + CDP in the cytosol. ATP:CMP phosphotransferase (EC 2.7.4.14, 2.7.4.25), encoded by 1606__SBML_DOTASBML_DOT__peg_._417.
- CDP + trdrd → H2O + dCDP + trdox in the cytosol. 2'-Deoxycytidine diphosphate:oxidized-thioredoxin 2'-oxidoreductase (EC 1.17.4.1), encoded by 1606__SBML_DOTASBML_DOT__peg_._1218 and 1606__SBML_DOTASBML_DOT__peg_._1219 and 1606__SBML_DOTASBML_DOT__peg_._1220.
- ATP + H+ + dCMP ⇌ ADP + dCDP in the cytosol. ATP:dCMP phosphotransferase (EC 2.7.4.14, 2.7.4.25), encoded by 1606__SBML_DOTASBML_DOT__peg_._417.
- NADPH + H+ + trdox ⇌ NADP + trdrd in the cytosol. NADPH:oxidized-thioredoxin oxidoreductase (EC 1.6.4.5, 1.8.1.9), encoded by 1606__SBML_DOTASBML_DOT__peg_._1417 or 1606__SBML_DOTASBML_DOT__peg_._273.
- UDP + trdrd → H2O + dUDP + trdox in the cytosol. 2'-Deoxyuridine 5'-diphosphate:oxidized-thioredoxin 2'-oxidoreductase (EC 1.17.4.1), encoded by 1606__SBML_DOTASBML_DOT__peg_._1218 and 1606__SBML_DOTASBML_DOT__peg_._1219 and 1606__SBML_DOTASBML_DOT__peg_._1220.
- ATP + H+ + dUMP ⇌ ADP + dUDP in the cytosol. ATP:dUMP phosphotransferase (EC 2.7.4.4, 2.7.4.9), encoded by 1606__SBML_DOTASBML_DOT__peg_._605.
- CTP + trdrd → H2O + dCTP + trdox in the cytosol. 2'-Deoxyuridine 5'-triphosphate:oxydized-thioredoxin 2'-oxidoreductase (EC 1.17.4.2), no gene assigned.
- H2O + H+ + Cytosine → NH3 + Uracil in the cytosol. Cytosine aminohydrolase (EC 3.5.4.1), encoded by 1606__SBML_DOTASBML_DOT__peg_._1366.
- Uracil + ribose-5-phosphate → H2O + Pseudouridine 5'-phosphate in the cytosol. uracil hydro-lyase (adding D-ribose 5-phosphate;pseudouridine-5'-phosphate-forming) (EC 3.2.-.-, 4.2.1.70), encoded by 1606__SBML_DOTASBML_DOT__peg_._164 and 1606__SBML_DOTASBML_DOT__peg_._422 and 1606__SBML_DOTASBML_DOT__peg_._547.
- Uracil + PRPP → PPi + H+ + UMP in the cytosol. UMP:diphosphate phospho-alpha-D-ribosyltransferase (EC 2.4.2.9), encoded by 1606__SBML_DOTASBML_DOT__peg_._165 and 1606__SBML_DOTASBML_DOT__peg_._734.
- GTP + Uridine ⇌ GDP + H+ + UMP in the cytosol. GTP:uridine 5'-phosphotransferase (EC 2.7.1.48), encoded by 1606__SBML_DOTASBML_DOT__peg_._467.
- ATP + H+ + UMP ⇌ ADP + UDP in the cytosol. ATP:UMP phosphotransferase (EC 2.7.4.14, 2.7.4.22, 2.7.4.4), encoded by 1606__SBML_DOTASBML_DOT__peg_._1267 or 1606__SBML_DOTASBML_DOT__peg_._605.
- ATP + Uridine ⇌ ADP + H+ + UMP in the cytosol. ATP:uridine 5'-phosphotransferase (EC 2.7.1.48), encoded by 1606__SBML_DOTASBML_DOT__peg_._467.
- ITP + Uridine ⇌ H+ + IDP + UMP in the cytosol. ITP:uridine 5'-phosphotransferase (EC 2.7.1.48), encoded by 1606__SBML_DOTASBML_DOT__peg_._467.
- ITP + Cytidine ⇌ CMP + H+ + IDP in the cytosol. ITP:cytidine 5'-phosphotransferase (EC 2.7.1.48), encoded by 1606__SBML_DOTASBML_DOT__peg_._417.
- H2O + H+ + dCMP → NH3 + dUMP in the cytosol. dCMP aminohydrolase (EC 3.5.4.12), encoded by 1606__SBML_DOTASBML_DOT__peg_._80.
- ATP + Deoxyuridine ⇌ ADP + H+ + dUMP in the cytosol. ATP:deoxyuridine 5'-phosphotransferase (EC 2.7.1.21), encoded by 1606__SBML_DOTASBML_DOT__peg_._730.
- 5-10-Methylenetetrahydrofolate + dUMP → dTMP + Dihydrofolate in the cytosol. 5,10-Methylenetetrahydrofolate:dUMP C-methyltransferase (EC 2.1.1.45), encoded by 1606__SBML_DOTASBML_DOT__peg_._408.
- ATP + Thymidine ⇌ ADP + H+ + dTMP in the cytosol. ATP:thymidine 5'-phosphotransferase (EC 2.7.1.21), encoded by 1606__SBML_DOTASBML_DOT__peg_._730.
- ATP + H+ + dTMP ⇌ ADP + dTDP in the cytosol. ATP:dTMP phosphotransferase (EC 2.7.4.12, 2.7.4.13, 2.7.4.9), encoded by 1606__SBML_DOTASBML_DOT__peg_._1229.
- PRPP + Orotate → PPi + H+ + Orotidylic acid in the cytosol. Orotidine-5'-phosphate:diphosphate phospho-alpha-D-ribosyl-transferase (EC 2.4.2.10), encoded by 1606__SBML_DOTASBML_DOT__peg_._172 or 1606__SBML_DOTASBML_DOT__peg_._157.
- H+ + Orotidylic acid → CO2 + UMP in the cytosol. orotidine-5'-phosphate carboxy-lyase (UMP-forming) (EC 4.1.1.23), encoded by 1606__SBML_DOTASBML_DOT__peg_._171.
- H2O + S-Dihydroorotate ⇌ H+ + N-Carbamoyl-L-aspartate in the cytosol. (S)-Dihydroorotate amidohydrolase (EC 3.5.2.3), encoded by 1606__SBML_DOTASBML_DOT__peg_._167.
- GTP + Cytidine ⇌ GDP + CMP + H+ in the cytosol. GTP:cytidine 5'-phosphotransferase (EC 2.7.1.-, 2.7.1.48), encoded by 1606__SBML_DOTASBML_DOT__peg_._467.
- H2O + 2',3'-Cyclic CMP → H+ + 3'-CMP in the cytosol. 2',3'-Cyclic CMP 3'-nucleotidohydrolase (EC 3.1.4.16), encoded by 1606__SBML_DOTASBML_DOT__peg_._280.
- H2O + 2',3'-Cyclic UMP → H+ + 3'-UMP in the cytosol. 2',3'-Cyclic UMP 3'-nucleotidohydrolase (EC 3.1.4.16), encoded by 1606__SBML_DOTASBML_DOT__peg_._280.
- H2O + ATP + L-Glutamine + UTP → ADP + Phosphate + L-Glutamate + CTP + 2 H+ in the cytosol. UTP:L-glutamine amido-ligase (ADP-forming) (EC 6.3.4.2), encoded by 1606__SBML_DOTASBML_DOT__peg_._266.
- ATP + NH3 + UTP ⇌ ADP + Phosphate + CTP + 2 H+ in the cytosol. UTP:ammonia ligase(ADP-forming) (EC 6.3.4.2), encoded by 1606__SBML_DOTASBML_DOT__peg_._266.
- H2O + H+ + 5-Methylcytosine → NH3 + Thymine in the cytosol. 5-Methylcytosine aminohydrolase (EC 3.5.4.1), encoded by 1606__SBML_DOTASBML_DOT__peg_._1366.
- H2O + 2 ATP + L-Glutamine + H2CO3 → 2 ADP + Phosphate + L-Glutamate + 2 H+ + Carbamoylphosphate in the cytosol. hydrogen-carbonate:L-glutamine amido-ligase (ADP-forming, carbamate-phosphorylating) (EC 6.3.5.5), encoded by 1606__SBML_DOTASBML_DOT__peg_._168 and 1606__SBML_DOTASBML_DOT__peg_._169.
- L-Aspartate + Carbamoylphosphate → Phosphate + H+ + N-Carbamoyl-L-aspartate in the cytosol. Carbamoyl-phosphate:L-aspartate carbamoyltransferase (EC 2.1.3.2), encoded by 1606__SBML_DOTASBML_DOT__peg_._166.
- ATP + Cytidine ⇌ ADP + CMP + H+ in the cytosol. ATP:cytidine 5'-phosphotransferase (EC 2.7.1.-, 2.7.1.213, 2.7.1.48), encoded by 1606__SBML_DOTASBML_DOT__peg_._467.
- UTP + Cytidine ⇌ UDP + CMP + H+ in the cytosol. UTP:cytidine 5'-phosphotransferase (EC 2.7.1.48), encoded by 1606__SBML_DOTASBML_DOT__peg_._467.
- H2O + H+ + Deoxycytidine → NH3 + Deoxyuridine in the cytosol. Deoxycytidine aminohydrolase (EC 3.5.4.14, 3.5.4.5), encoded by 1606__SBML_DOTASBML_DOT__peg_._108.
- H2O + H+ + Cytidine → NH3 + Uridine in the cytosol. Cytidine aminohydrolase (EC 3.5.4.5), encoded by 1606__SBML_DOTASBML_DOT__peg_._108.
- H2O + dUTP → PPi + 2 H+ + dUMP in the cytosol. dUTP nucleotidohydrolase (EC 3.6.1.19, 3.6.1.23), encoded by 1606__SBML_DOTASBML_DOT__peg_._492.

Genes: 1606__SBML_DOTASBML_DOT__peg_._417, 1606__SBML_DOTASBML_DOT__peg_._171, 1606__SBML_DOTASBML_DOT__peg_._1366, 1606__SBML_DOTASBML_DOT__peg_._80, 1606__SBML_DOTASBML_DOT__peg_._172, 1606__SBML_DOTASBML_DOT__peg_._157, 1606__SBML_DOTASBML_DOT__peg_._167, 1606__SBML_DOTASBML_DOT__peg_._467, 1606__SBML_DOTASBML_DOT__peg_._280, 1606__SBML_DOTASBML_DOT__peg_._730, 1606__SBML_DOTASBML_DOT__peg_._164, 1606__SBML_DOTASBML_DOT__peg_._422, 1606__SBML_DOTASBML_DOT__peg_._547, 1606__SBML_DOTASBML_DOT__peg_._165, 1606__SBML_DOTASBML_DOT__peg_._734, 1606__SBML_DOTASBML_DOT__peg_._266, 1606__SBML_DOTASBML_DOT__peg_._166, 1606__SBML_DOTASBML_DOT__peg_._168, 1606__SBML_DOTASBML_DOT__peg_._169, 1606__SBML_DOTASBML_DOT__peg_._605, 1606__SBML_DOTASBML_DOT__peg_._108, 1606__SBML_DOTASBML_DOT__peg_._1218, 1606__SBML_DOTASBML_DOT__peg_._1219, 1606__SBML_DOTASBML_DOT__peg_._1220, 1606__SBML_DOTASBML_DOT__peg_._1267, 1606__SBML_DOTASBML_DOT__peg_._492, 1606__SBML_DOTASBML_DOT__peg_._1229, 1606__SBML_DOTASBML_DOT__peg_._1417, 1606__SBML_DOTASBML_DOT__peg_._273, 1606__SBML_DOTASBML_DOT__peg_._408